A KEGG organism pathway
Organism: Alicyclobacillus mengziensis (Prokaryotes > Bacteria > Bacilli > Alicyclobacillus) (part 8 of 8)
The steps and any description are KEGG's general ones. This genome's genes are matched to them by orthology.

[Further reactions]
  Dolichyl phosphate D-mannose <=> GDP-mannose + Dolichyl phosphate. GDP-mannose + Dolichyl phosphate <=> GDP + Dolichyl phosphate D-mannose (R01009, EC 2.4.1.83). Catalysed by dolichol-phosphate mannosyltransferase: JZ786_16280, JZ786_21855.
  D-Ribose <=> D-Ribose 5-phosphate. ATP + D-Ribose <=> ADP + D-Ribose 5-phosphate (R01051, EC 2.7.1.15). Catalysed by ribokinase: rbsK (JZ786_00795).
  ADP-ribose <=> D-Ribose 5-phosphate. ADP-ribose + H2O <=> AMP + D-Ribose 5-phosphate (R01054, EC 3.6.1.13, 3.6.1.-). Catalysed by ADP-ribose diphosphatase: JZ786_14705.
  O-Acetyl-L-homoserine <=> L-Homocysteine. O-Acetyl-L-homoserine + Hydrogen sulfide <=> L-Homocysteine + Acetate (R01287, EC 2.5.1.49). Catalysed by O-acetylhomoserine (thiol)-lyase: JZ786_08980.
  Acyl-[acyl-carrier protein] <=> trans-2,3-Dehydroacyl-[acyl-carrier protein]. Acyl-[acyl-carrier protein] + NADP+ <=> trans-2,3-Dehydroacyl-[acyl-carrier protein] + NADPH + H+ (R01404, EC 1.3.1.104). Catalysed by enoyl-[acyl-carrier protein] reductase III: fabL, JZ786_19315.
  D-Xylose <=> D-Xylonolactone. D-Xylose + NAD+ <=> D-Xylonolactone + NADH + H+ (R01429, EC 1.1.1.121, 1.1.1.175). Catalysed by D-xylose 1-dehydrogenase (NADP+, D-xylono-1,5-lactone-forming): JZ786_02115.
  D-Xylose <=> D-Xylonolactone. D-Xylose + NADP+ <=> D-Xylonolactone + NADPH + H+ (R01430, EC 1.1.1.179). Catalysed by D-xylose 1-dehydrogenase (NADP+, D-xylono-1,5-lactone-forming): JZ786_02115.
  D-Xylose <=> D-Xylulose (R01432, EC 5.3.1.5). Catalysed by xylose isomerase: xylA.
  D-Xylose <=> Xylitol. Xylitol + Oxygen <=> D-Xylose + Hydrogen peroxide (R07152, EC 1.1.3.41). Catalysed by alditol oxidase: JZ786_23950.
  Cob(I)alamin <=> Cobamide coenzyme. ATP + Cob(I)alamin <=> Triphosphate + Cobamide coenzyme (R01492, EC 2.5.1.17). Catalysed by cob(I)alamin adenosyltransferase: JZ786_00055, JZ786_07510, JZ786_15710, JZ786_19730.
  Deoxycytidine <=> dCMP. dCMP + H2O <=> Deoxycytidine + Orthophosphate (R01664, EC 3.1.3.5). Catalysed by 5'-nucleotidase: JZ786_04190; 5'/3'-nucleotidase: surE; 5'-nucleotidase / UDP-sugar diphosphatase: JZ786_23465.
  Pyridoxal <=> Pyridoxine. Pyridoxine + NADP+ <=> Pyridoxal + NADPH + H+ (R01708, EC 1.1.1.65). Catalysed by pyridoxine 4-dehydrogenase: JZ786_08110.
  (R)-S-Lactoylglutathione <=> (R)-Lactate. (R)-S-Lactoylglutathione + H2O <=> Glutathione + (R)-Lactate (R01736, EC 3.1.2.6). Catalysed by hydroxyacylglutathione hydrolase: JZ786_17185.
  O-Acetyl-L-homoserine <=> L-Homoserine. Acetyl-CoA + L-Homoserine <=> CoA + O-Acetyl-L-homoserine (R01776, EC 2.3.1.31). Catalysed by homoserine O-acetyltransferase/O-succinyltransferase: JZ786_08985.
  O-Acetyl-L-homoserine <=> L-Homocysteine. O-Acetyl-L-homoserine + Thiosulfate + Thioredoxin + H+ <=> L-Homocysteine + Sulfite + Thioredoxin disulfide + Acetate (R02026). Catalysed by cystathionine gamma-synthase: JZ786_11440; O-acetylhomoserine (thiol)-lyase: JZ786_08980.
  Imidazole-4-acetaldehyde <=> Imidazole-4-acetate. Imidazole-4-acetaldehyde + NAD+ + H2O <=> Imidazole-4-acetate + NADH + H+ (R04065, EC 1.2.1.3). Catalysed by aldehyde dehydrogenase (NAD+): JZ786_10680, JZ786_13230.
  (S)-Lactaldehyde <=> Methylglyoxal. (S)-Lactaldehyde + NADP+ <=> Methylglyoxal + NADPH + H+ (R02260, EC 1.1.1.283). Catalysed by methylglyoxal/glyoxal reductase: JZ786_01460.
  Nicotinamide-beta-riboside <=> Nicotinamide. Nicotinamide-beta-riboside + Orthophosphate <=> Nicotinamide + alpha-D-Ribose 1-phosphate (R02294, EC 2.4.2.1). Catalysed by purine-nucleoside phosphorylase: deoD.
  Nicotinamide-beta-riboside <=> Nicotinamide D-ribonucleotide. Nicotinamide D-ribonucleotide + H2O <=> Nicotinamide-beta-riboside + Orthophosphate (R02323, EC 3.1.3.5). Catalysed by 5'-nucleotidase: JZ786_04190; 5'/3'-nucleotidase: surE; 5'-nucleotidase / UDP-sugar diphosphatase: JZ786_23465.
  Nicotinamide D-ribonucleotide <=> NAD+. ATP + Nicotinamide D-ribonucleotide <=> Diphosphate + NAD+ (R00137, EC 2.7.7.18). Catalysed by nicotinate-nucleotide adenylyltransferase: nadD.
  L-Rhamnose <=> L-Rhamnulose (R02437, EC 5.3.1.14). Catalysed by L-rhamnose isomerase / sugar isomerase: rhaI (JZ786_10290).
  L-Rhamnulose <=> L-Rhamnulose 1-phosphate. ATP + L-Rhamnulose <=> ADP + L-Rhamnulose 1-phosphate (R03014, EC 2.7.1.5). Catalysed by rhamnulokinase: JZ786_10280.
  Deoxycytidine <=> Deoxyuridine. Deoxycytidine + H2O <=> Deoxyuridine + Ammonia (R02485, EC 3.5.4.5). Catalysed by cytidine deaminase: JZ786_13740.
  Deoxyuridine <=> dUMP. ATP + Deoxyuridine <=> ADP + dUMP (R02099, EC 2.7.1.21). Catalysed by thymidine kinase: JZ786_12290.
  Deoxyuridine <=> dUMP. dUMP + H2O <=> Deoxyuridine + Orthophosphate (R02102, EC 3.1.3.5). Catalysed by 5'-nucleotidase: JZ786_04190; 5'/3'-nucleotidase: surE; 5'-nucleotidase / UDP-sugar diphosphatase: JZ786_23465.
  Deoxyuridine <=> Uracil. Deoxyuridine + Orthophosphate <=> Uracil + 2-Deoxy-D-ribose 1-phosphate (R02484, EC 2.4.2.1). Catalysed by purine-nucleoside phosphorylase: deoD.
  (R)-S-Lactoylglutathione <=> Methylglyoxal. (R)-S-Lactoylglutathione <=> Glutathione + Methylglyoxal (R02530, EC 4.4.1.5). Catalysed by lactoylglutathione lyase: JZ786_18790.
  beta-D-Fructose 6-phosphate <=> alpha-D-Glucose 6-phosphate. alpha-D-Glucose 6-phosphate <=> beta-D-Fructose 6-phosphate (R02740, EC 5.3.1.9). Catalysed by glucose-6-phosphate isomerase: JZ786_18405.
  2-Deoxy-D-ribose 1-phosphate <=> 2-Deoxy-D-ribose 5-phosphate (R02749, EC 5.4.2.7). Catalysed by phosphopentomutase: JZ786_14675.
  2-Deoxy-D-ribose 5-phosphate <=> D-Glyceraldehyde 3-phosphate. 2-Deoxy-D-ribose 5-phosphate <=> D-Glyceraldehyde 3-phosphate + Acetaldehyde (R01066, EC 4.1.2.4). Catalysed by deoxyribose-phosphate aldolase: deoC (JZ786_16510).
  2-Deoxy-D-ribose 5-phosphate <=> Deoxyribose. 2-Deoxy-D-ribose 5-phosphate + ADP <=> Deoxyribose + ATP (R02750, EC 2.7.1.15). Catalysed by ribokinase: rbsK.
  3-Oxoacyl-[acyl-carrier protein] <=> (3R)-3-Hydroxyacyl-[acyl-carrier protein]. (3R)-3-Hydroxyacyl-[acyl-carrier protein] + NADP+ <=> 3-Oxoacyl-[acyl-carrier protein] + NADPH + H+ (R02767, EC 1.1.1.100). Catalysed by 3-oxoacyl-[acyl-carrier protein] reductase: JZ786_11455, fabG, JZ786_13150, JZ786_15885, JZ786_16810, JZ786_16925, JZ786_19540, JZ786_21020, JZ786_21970, JZ786_23695.
  (3R)-3-Hydroxyacyl-[acyl-carrier protein] <=> trans-2,3-Dehydroacyl-[acyl-carrier protein]. (3R)-3-Hydroxyacyl-[acyl-carrier protein] <=> trans-2,3-Dehydroacyl-[acyl-carrier protein] + H2O (R10208, EC 4.2.1.59). Catalysed by 3-hydroxyacyl-[acyl-carrier-protein] dehydratase: fabZ.
  UDP-N-acetylmuramoyl-L-alanine <=> UDP-N-acetylmuramoyl-L-alanyl-D-glutamate. ATP + UDP-N-acetylmuramoyl-L-alanine + D-Glutamate <=> ADP + Orthophosphate + UDP-N-acetylmuramoyl-L-alanyl-D-glutamate (R02783, EC 6.3.2.9). Catalysed by UDP-N-acetylmuramoylalanine--D-glutamate ligase: JZ786_11520.
  UDP-N-acetylmuramoyl-L-alanyl-gamma-D-glutamyl-L-lysine <=> UDPMurNAc(oyl-L-Ala-D-gamma-Glu-L-Lys-D-Ala-D-Ala). ATP + UDP-N-acetylmuramoyl-L-alanyl-gamma-D-glutamyl-L-lysine + D-Alanyl-D-alanine <=> ADP + Orthophosphate + UDPMurNAc(oyl-L-Ala-D-gamma-Glu-L-Lys-D-Ala-D-Ala) (R04573, EC 6.3.2.10). Catalysed by UDP-N-acetylmuramoyl-tripeptide--D-alanyl-D-alanine ligase: JZ786_16065, JZ786_18535.
  UDPMurNAc(oyl-L-Ala-D-gamma-Glu-L-Lys-D-Ala-D-Ala) <=> MurAc(oyl-L-Ala-D-gamma-Glu-L-Lys-D-Ala-D-Ala)-diphospho-undecaprenol. UDPMurNAc(oyl-L-Ala-D-gamma-Glu-L-Lys-D-Ala-D-Ala) + di-trans,poly-cis-Undecaprenyl phosphate <=> UMP + MurAc(oyl-L-Ala-D-gamma-Glu-L-Lys-D-Ala-D-Ala)-diphospho-undecaprenol (R05629, EC 2.7.8.13). Catalysed by phospho-N-acetylmuramoyl-pentapeptide-transferase: JZ786_11515.
  MurAc(oyl-L-Ala-D-gamma-Glu-L-Lys-D-Ala-D-Ala)-diphospho-undecaprenol <=> Undecaprenyl-diphospho-N-acetylmuramoyl-(N-acetylglucosamine)-L-alanyl-gamma-D-glutamyl-L-lysyl-D-alanyl-D-alanine. MurAc(oyl-L-Ala-D-gamma-Glu-L-Lys-D-Ala-D-Ala)-diphospho-undecaprenol + UDP-N-acetyl-alpha-D-glucosamine <=> Undecaprenyl-diphospho-N-acetylmuramoyl-(N-acetylglucosamine)-L-alanyl-gamma-D-glutamyl-L-lysyl-D-alanyl-D-alanine + UDP (R05662, EC 2.4.1.227). Catalysed by UDP-N-acetylglucosamine--N-acetylmuramyl-(pentapeptide) pyrophosphoryl-undecaprenol N-acetylglucosamine transferase: murG.
  Undecaprenyl-diphospho-N-acetylmuramoyl-(N-acetylglucosamine)-L-alanyl-gamma-D-glutamyl-L-lysyl-D-alanyl-D-alanine <=> Undecaprenyl-diphospho-N-acetylmuramoyl-(N-acetylglucosamine)-L-alanyl-D-isoglutaminyl-L-lysyl-D-alanyl-D-alanine. ATP + Undecaprenyl-diphospho-N-acetylmuramoyl-(N-acetylglucosamine)-L-alanyl-gamma-D-glutamyl-L-lysyl-D-alanyl-D-alanine + Ammonia <=> ADP + Orthophosphate + Undecaprenyl-diphospho-N-acetylmuramoyl-(N-acetylglucosamine)-L-alanyl-D-isoglutaminyl-L-lysyl-D-alanyl-D-alanine (R05030, EC 6.3.5.13). Catalysed by lipid II isoglutaminyl synthase (glutamine-hydrolysing): JZ786_09580; lipid II isoglutaminyl synthase (glutamine-hydrolysing): JZ786_09585.
  XTP <=> Xanthosine 5'-phosphate. XTP + H2O <=> Xanthosine 5'-phosphate + Diphosphate (R02720, EC 3.6.1.66). Catalysed by XTP/dITP diphosphohydrolase: rdgB.
  Pantetheine <=> Pantetheine 4'-phosphate. ATP + Pantetheine <=> ADP + Pantetheine 4'-phosphate (R02971, EC 2.7.1.33). Catalysed by type I pantothenate kinase: JZ786_20710; type III pantothenate kinase: JZ786_02655.
  3-Mercaptolactate <=> Mercaptopyruvate. 3-Mercaptolactate + NAD+ <=> Mercaptopyruvate + NADH + H+ (R03104, EC 1.1.1.27). Catalysed by L-lactate dehydrogenase: JZ786_22725.
  UDP-N-acetylmuramoyl-L-alanine <=> UDP-N-acetylmuramate. ATP + UDP-N-acetylmuramate + L-Alanine <=> ADP + Orthophosphate + UDP-N-acetylmuramoyl-L-alanine (R03193, EC 6.3.2.8). Catalysed by UDP-N-acetylmuramate--alanine ligase: JZ786_15415.
  O-Acetyl-L-homoserine <=> L-Cystathionine. O-Acetyl-L-homoserine + L-Cysteine <=> L-Cystathionine + Acetate (R03217, EC 2.5.1.48). Catalysed by cystathionine gamma-synthase: JZ786_11440.
  4-Trimethylammoniobutanal <=> 4-Trimethylammoniobutanoate. 4-Trimethylammoniobutanal + NAD+ + H2O <=> 4-Trimethylammoniobutanoate + NADH + H+ (R03283, EC 1.2.1.3). Catalysed by aldehyde dehydrogenase (NAD+): JZ786_10680, JZ786_13230.
  2-Carboxy-2,5-dihydro-5-oxofuran-2-acetate <=> 2-Oxo-2,3-dihydrofuran-5-acetate. 2-Carboxy-2,5-dihydro-5-oxofuran-2-acetate <=> 2-Oxo-2,3-dihydrofuran-5-acetate + CO2 (R03470, EC 4.1.1.44). Catalysed by 4-carboxymuconolactone decarboxylase: pcaC (JZ786_10730).
  2',3'-Cyclic AMP <=> 3'-AMP. 2',3'-Cyclic AMP + H2O <=> 3'-AMP (R03537, EC 3.1.4.16). Catalysed by 2',3'-cyclic-nucleotide 2'-phosphodiesterase: JZ786_12485.
  3'-AMP <=> Adenosine. 3'-AMP + H2O <=> Adenosine + Orthophosphate (R01562, EC 3.1.3.6). Catalysed by 5'/3'-nucleotidase: surE.
  2',3'-Cyclic UMP <=> 3'-UMP. 2',3'-Cyclic UMP + H2O <=> 3'-UMP (R03538, EC 3.1.4.16). Catalysed by 2',3'-cyclic-nucleotide 2'-phosphodiesterase: JZ786_12485.
  3'-UMP <=> Uridine. 3'-UMP + H2O <=> Uridine + Orthophosphate (R01877, EC 3.1.3.6). Catalysed by 5'/3'-nucleotidase: surE.
  Carbamate <=> Carbamoyl phosphate. ATP + Carbamate <=> ADP + Carbamoyl phosphate (R01395, EC 6.3.5.5). Catalysed by carbamoyl-phosphate synthase large subunit: carB; carbamoyl-phosphate synthase small subunit: carA.
  D-Allose 6-phosphate <=> D-Allulose 6-phosphate (R09030, EC 5.3.1.6). Catalysed by ribose 5-phosphate isomerase B: rpiB.
  L-Selenocysteine <=> L-Alanine + Hydrogen selenide. L-Selenocysteine + Reduced acceptor <=> Hydrogen selenide + L-Alanine + Acceptor (R03599, EC 4.4.1.16). Catalysed by cysteine desulfurase / selenocysteine lyase: JZ786_09240.
  Hydrogen selenide <=> Selenophosphoric acid. ATP + Hydrogen selenide + H2O <=> AMP + Selenophosphoric acid + Orthophosphate (R03595, EC 2.7.9.3). Catalysed by selenide, water dikinase: selD (JZ786_18460).
  Selenophosphoric acid <=> L-Selenocysteinyl-tRNA(Sec). L-Seryl-tRNA(Sec) + Selenophosphoric acid <=> L-Selenocysteinyl-tRNA(Sec) + Orthophosphate (R08219, EC 2.9.1.1). Catalysed by L-seryl-tRNA(Ser) seleniumtransferase: JZ786_16755.
  Glutaminyl-tRNA <=> L-Glutamine. ATP + L-Glutamine + tRNA(Gln) <=> AMP + Diphosphate + Glutaminyl-tRNA (R03652, EC 6.1.1.18). Catalysed by glutaminyl-tRNA synthetase: JZ786_08080.
  Phylloquinone <=> Phylloquinol. Phylloquinone + NADH + H+ <=> Phylloquinol + NAD+ (R03816, EC 1.6.5.2). Catalysed by NAD(P)H dehydrogenase (quinone): JZ786_10735, wrbA, JZ786_19985.
  Glutaminyl-tRNA <=> L-Glutamyl-tRNA(Gln). Glutaminyl-tRNA + L-Glutamate + Orthophosphate + ADP <=> L-Glutamyl-tRNA(Gln) + L-Glutamine + ATP + H2O (R03905, EC 6.3.5.7). Catalysed by aspartyl-tRNA(Asn)/glutamyl-tRNA(Gln) amidotransferase subunit A: gatA (JZ786_04950), JZ786_11810, JZ786_23270; aspartyl-tRNA(Asn)/glutamyl-tRNA(Gln) amidotransferase subunit B: gatB (JZ786_04955); aspartyl-tRNA(Asn)/glutamyl-tRNA(Gln) amidotransferase subunit C: gatC (JZ786_04945).
  L-Glutamyl-tRNA(Gln) <=> L-Glutamate. ATP + L-Glutamate + tRNA(Gln) <=> AMP + Diphosphate + L-Glutamyl-tRNA(Gln) (R03651, EC 6.1.1.24). Catalysed by nondiscriminating glutamyl-tRNA synthetase: JZ786_02770, gluQRS, JZ786_15610.
  2',3'-Cyclic CMP <=> 3'-CMP. 2',3'-Cyclic CMP + H2O <=> 3'-CMP (R03929, EC 3.1.4.16). Catalysed by 2',3'-cyclic-nucleotide 2'-phosphodiesterase: JZ786_12485.
  3'-CMP <=> Cytidine. 3'-CMP + H2O <=> Cytidine + Orthophosphate (R02370, EC 3.1.3.6). Catalysed by 5'/3'-nucleotidase: surE.
  3-Hydroxyisovaleryl-CoA <=> 3-Methylcrotonyl-CoA. 3-Hydroxyisovaleryl-CoA <=> 3-Methylcrotonyl-CoA + H2O (R04137, EC 4.2.1.17). Catalysed by enoyl-CoA hydratase: JZ786_01700.
  alpha-D-Galactosyl-(1->4)-beta-D-galactosyl-(1->4)-beta-D-glucosyl-(1<->1)-ceramide <=> Lactosylceramide. alpha-D-Galactosyl-(1->4)-beta-D-galactosyl-(1->4)-beta-D-glucosyl-(1<->1)-ceramide + H2O <=> D-Galactose + Lactosylceramide (R03618, EC 3.2.1.22). Catalysed by alpha-galactosidase: JZ786_12560.
  (2S,3S)-3-Hydroxy-2-methylbutanoyl-CoA <=> 2-Methylbut-2-enoyl-CoA. (2S,3S)-3-Hydroxy-2-methylbutanoyl-CoA <=> 2-Methylbut-2-enoyl-CoA + H2O (R04204, EC 4.2.1.17). Catalysed by enoyl-CoA hydratase: JZ786_01700.
  2-Methylbut-2-enoyl-CoA <=> (S)-2-Methylbutanoyl-CoA. (S)-2-Methylbutanoyl-CoA + Acceptor <=> 2-Methylbut-2-enoyl-CoA + Reduced acceptor (R03172, EC 1.3.8.1, 1.3.8.7). Catalysed by butyryl-CoA dehydrogenase: JZ786_00720, JZ786_04595, JZ786_19725; acyl-CoA dehydrogenase: JZ786_07985, JZ786_15895, JZ786_16830, JZ786_16990.
  O-1-Alk-1-enyl-2-acyl-sn-glycero-3-phosphoethanolamine <=> 1-Alkenyl-2-acylglycerol. O-1-Alk-1-enyl-2-acyl-sn-glycero-3-phosphoethanolamine + H2O <=> 1-Alkenyl-2-acylglycerol + Ethanolamine phosphate (R07381, EC 3.1.4.3). Catalysed by phospholipase C: JZ786_20925.
  5-Hydroxyindoleacetaldehyde <=> 5-Hydroxyindoleacetate. 5-Hydroxyindoleacetaldehyde + NAD+ + H2O <=> 5-Hydroxyindoleacetate + H+ + NADH (R04903, EC 1.2.1.3). Catalysed by aldehyde dehydrogenase (NAD+): JZ786_10680, JZ786_13230.
  L-Selenocysteine <=> L-Selenocystathionine. O-Phosphorylhomoserine + L-Selenocysteine <=> L-Selenocystathionine + Orthophosphate (R04944, EC 2.5.1.48). Catalysed by cystathionine gamma-synthase: JZ786_11440.
  L-Selenocystathionine <=> Selenohomocysteine. L-Selenocystathionine + H2O <=> Selenohomocysteine + Ammonia + Pyruvate (R04941, EC 4.4.1.13). Catalysed by cysteine-S-conjugate beta-lyase: JZ786_02290.
  Selenohomocysteine <=> L-Selenomethionine. Selenohomocysteine + 5-Methyltetrahydropteroyltri-L-glutamate <=> L-Selenomethionine + Tetrahydropteroyltri-L-glutamate (R09365, EC 2.1.1.13). Catalysed by 5-methyltetrahydrofolate--homocysteine methyltransferase: metH; methionine synthase / methylenetetrahydrofolate reductase (NADH): JZ786_00925.
  L-Selenomethionine <=> Methaneselenol. L-Selenomethionine + H2O <=> Methaneselenol + Ammonia + 2-Oxobutanoate (R04770, EC 4.4.1.11). Catalysed by methionine-gamma-lyase: megL.
  L-Selenomethionine <=> Selenomethionyl-tRNA(Met). ATP + L-Selenomethionine + tRNA(Met) <=> AMP + Diphosphate + Selenomethionyl-tRNA(Met) (R04773, EC 6.1.1.10). Catalysed by methionyl-tRNA synthetase: metG (JZ786_02450).
  L-Selenocysteine <=> L-Selenocystathionine. O-Succinyl-L-homoserine + L-Selenocysteine <=> L-Selenocystathionine + Succinate (R04946, EC 2.5.1.48). Catalysed by cystathionine gamma-synthase: JZ786_11440.
  D-Urobilinogen <=> Bilirubin beta-diglucuronide. Bilirubin beta-diglucuronide + 2 H2O + 3 Reduced acceptor <=> D-Urobilinogen + 2 D-Glucuronate + 3 Acceptor (R04979, EC 3.2.1.31). Catalysed by beta-glucuronidase: uidA.
  2',3'-Cyclic GMP <=> Guanosine 3'-phosphate. 2',3'-Cyclic GMP + H2O <=> Guanosine 3'-phosphate (R05135, EC 3.1.4.16). Catalysed by 2',3'-cyclic-nucleotide 2'-phosphodiesterase: JZ786_12485.
  Guanosine 3'-phosphate <=> Guanosine. Guanosine 3'-phosphate + H2O <=> Guanosine + Orthophosphate (R02148, EC 3.1.3.6). Catalysed by 5'/3'-nucleotidase: surE.
  Ethanol <=> Acetaldehyde. Ethanol + 2 Ferricytochrome c <=> 2 Ferrocytochrome c + Acetaldehyde + 2 H+ (R05198, EC 1.1.2.8). Catalysed by alcohol dehydrogenase (cytochrome c): JZ786_13650, JZ786_14040.
  trans-3-Chloroacrylic acid <=> trans-3-Chloroallyl aldehyde. trans-3-Chloroallyl aldehyde + H2O <=> trans-3-Chloroacrylic acid + 2 H+ (R05237, EC 1.2.1.3). Catalysed by aldehyde dehydrogenase (NAD+): JZ786_10680, JZ786_13230.
  trans-3-Chloroallyl aldehyde <=> trans-3-Chloro-2-propene-1-ol. trans-3-Chloro-2-propene-1-ol + NAD+ <=> trans-3-Chloroallyl aldehyde + NADH + H+ (R05233, EC 1.1.1.1). Catalysed by alcohol dehydrogenase: JZ786_02195, JZ786_16995; S-(hydroxymethyl)glutathione dehydrogenase / alcohol dehydrogenase: JZ786_22385; alcohol dehydrogenase, propanol-preferring: JZ786_19245.
  cis-3-Chloroacrylic acid <=> cis-3-Chloroallyl aldehyde. cis-3-Chloroallyl aldehyde + H2O <=> cis-3-Chloroacrylic acid + 2 H+ (R05238, EC 1.2.1.3). Catalysed by aldehyde dehydrogenase (NAD+): JZ786_10680, JZ786_13230.
  cis-3-Chloroallyl aldehyde <=> cis-3-Chloro-2-propene-1-ol. cis-3-Chloro-2-propene-1-ol + NAD+ <=> cis-3-Chloroallyl aldehyde + NADH + H+ (R05234, EC 1.1.1.1). Catalysed by alcohol dehydrogenase: JZ786_02195, JZ786_16995; S-(hydroxymethyl)glutathione dehydrogenase / alcohol dehydrogenase: JZ786_22385; alcohol dehydrogenase, propanol-preferring: JZ786_19245.
  Chloroacetic acid <=> Chloroacetaldehyde. Chloroacetaldehyde + NAD+ + H2O <=> Chloroacetic acid + NADH + H+ (R05286, EC 1.2.1.3). Catalysed by aldehyde dehydrogenase (NAD+): JZ786_10680, JZ786_13230.
  Chloroacetaldehyde <=> 2-Chloroethanol. 2-Chloroethanol + 2 Ferricytochrome c <=> Chloroacetaldehyde + 2 Ferrocytochrome c + 2 H+ (R05285, EC 1.1.2.8). Catalysed by alcohol dehydrogenase (cytochrome c): JZ786_13650, JZ786_14040.
  Chloroacetic acid <=> Glycolate. Chloroacetic acid + H2O <=> Glycolate + Hydrochloric acid (R05287, EC 3.8.1.2). Catalysed by 2-haloacid dehalogenase: JZ786_08485.
  Adipyl-CoA <=> 5-Carboxy-2-pentenoyl-CoA. Adipyl-CoA + FAD <=> 5-Carboxy-2-pentenoyl-CoA + FADH2 (R06943, EC 1.3.99.-). Catalysed by acyl-CoA dehydrogenase: JZ786_16840.
  cis-2-Chloro-4-carboxymethylenebut-2-en-1,4-olide <=> 2-Chloromaleylacetate. cis-2-Chloro-4-carboxymethylenebut-2-en-1,4-olide + H2O <=> 2-Chloromaleylacetate (R05511, EC 3.1.1.45). Catalysed by carboxymethylenebutenolidase: JZ786_03695.
  Biuret <=> Urea-1-carboxylate. Biuret + H2O <=> Urea-1-carboxylate + Ammonia (R05563, EC 3.5.1.84). Catalysed by biuret amidohydrolase: JZ786_10910.
  L-Allothreonine <=> Glycine. L-Allothreonine <=> Glycine + Acetaldehyde (R06171, EC 4.1.2.48). Catalysed by threonine aldolase: ltaE.
  (R)-Lipoate <=> Lipoyl-AMP. ATP + (R)-Lipoate <=> Diphosphate + Lipoyl-AMP (R07770, EC 6.3.1.20). Catalysed by lipoate---protein ligase: JZ786_03350.
  4-Fluoromuconolactone <=> 2-Maleylacetate. 4-Fluoromuconolactone + H2O <=> 2-Maleylacetate + Hydrofluoric acid (R08121, EC 3.1.1.45). Catalysed by carboxymethylenebutenolidase: JZ786_03695.
  Linamarin <=> Acetone cyanohydrin. Linamarin + H2O <=> Acetone cyanohydrin + beta-D-Glucose (R10040, EC 3.2.1.21). Catalysed by beta-glucosidase: JZ786_02145.
  2-Furoyl-CoA <=> S-(5-Hydroxy-2-furoyl)-CoA. 2-Furoyl-CoA + Acceptor + H2O <=> S-(5-Hydroxy-2-furoyl)-CoA + Reduced acceptor (R02987, EC 1.3.99.8). Catalysed by 2-furoyl-CoA dehydrogenase 2Fe-2S iron sulfur subunit: JZ786_00980.
  (S)-2-Aminobutanoate <=> 2-Oxobutanoate. (S)-2-Aminobutanoate + 2-Oxoglutarate <=> 2-Oxobutanoate + L-Glutamate (R10991, EC 2.6.1.42). Catalysed by branched-chain amino acid aminotransferase: ilvE, JZ786_21045.
  (R)-Lipoate <=> Enzyme N6-(lipoyl)lysine. ATP + (R)-Lipoate + [Lipoyl-carrier protein]-L-lysine <=> Protein N6-(lipoyl)lysine + AMP + Diphosphate (R11143, EC 6.3.1.20). Catalysed by lipoate---protein ligase: JZ786_03350.
  Isomaltose <=> D-Glucose. Isomaltose + H2O <=> alpha-D-Glucose + D-Glucose (R01718, EC 3.2.1.10). Catalysed by oligo-1,6-glucosidase: JZ786_21310, JZ786_21620.
  Triacylated phosphatidyl-myo-inositol tetramannoside <=> Triacylated phosphatidyl-myo-inositol pentamannoside. beta-D-Mannosylphosphodecaprenol + Triacylated phosphatidyl-myo-inositol tetramannoside <=> Decaprenol phosphate + Triacylated phosphatidyl-myo-inositol pentamannoside (R11997, EC 2.4.1.-). Catalysed by alpha-1,2-mannosyltransferase: JZ786_21225.
  Acyl-[acyl-carrier protein] <=> Acyl phosphate. Acyl-[acyl-carrier protein] + Orthophosphate <=> Acyl phosphate + Acyl-carrier protein (R12240, EC 2.3.1.274). Catalysed by phosphate acyltransferase: plsX (JZ786_11860).
  (R)-Lipoate <=> Lipoylprotein. ATP + (R)-Lipoate + Glycine cleavage system H <=> Lipoylprotein + AMP + Diphosphate (R12433, EC 6.3.1.20). Catalysed by lipoate---protein ligase: JZ786_03350.
  Dihydrolipoate <=> Dihydrolipoyl-AMP. ATP + Dihydrolipoate <=> Dihydrolipoyl-AMP + Diphosphate (R12434). Catalysed by lipoate---protein ligase: JZ786_03350.
  Daidzin <=> Daidzein. Daidzin + H2O <=> Daidzein + beta-D-Glucose (R13051, EC 3.2.1.21). Catalysed by beta-glucosidase: JZ786_02145.
  Acyl-[acyl-carrier protein] + Malonyl-[acyl-carrier protein] <=> 3-Oxoacyl-[acyl-carrier protein] + CO2 + Acyl-carrier protein (R02768, EC 2.3.1.179). Catalysed by 3-oxoacyl-[acyl-carrier-protein] synthase II: fabF, JZ786_20995.

[Other genes on the map]
  atpB (JZ786_00560): F0F1 ATP synthase subunit A [K02108]
  atpF (JZ786_00545): F0F1 ATP synthase subunit B [K02109]
  atpE (JZ786_00555): ATP synthase F0 subunit C [K02110]
  JZ786_00535: F0F1 ATP synthase subunit alpha [K02111; EC 7.1.2.2, 7.2.2.1]
  atpD (JZ786_00525): F0F1 ATP synthase subunit beta [K02112; EC 7.1.2.2, 7.2.2.1]
  atpH (JZ786_00540): ATP synthase F1 subunit delta [K02113]
  atpC (JZ786_00520): ATP synthase F1 subunit epsilon [K02114]
  atpG (JZ786_00530): ATP synthase F1 subunit gamma [K02115]
  ctaD (JZ786_08750): cytochrome c oxidase subunit I [K02274; EC 7.1.1.9]
  JZ786_19055: cbb3-type cytochrome c oxidase subunit I [K02274; EC 7.1.1.9]
  JZ786_20840: cbb3-type cytochrome c oxidase subunit I [K02274; EC 7.1.1.9]
  coxB (JZ786_08745): cytochrome c oxidase subunit II [K02275; EC 7.1.1.9]
  JZ786_19050: cytochrome c oxidase subunit II [K02275; EC 7.1.1.9]
  JZ786_20845: cytochrome c oxidase subunit II [K02275; EC 7.1.1.9]
  JZ786_19060: hypothetical protein [K02276; EC 7.1.1.9]
  JZ786_18595: cytochrome C oxidase subunit IV family protein [K02300]
  JZ786_19390: cytochrome C oxidase subunit IV family protein [K02300]
  JZ786_19850: cytochrome C oxidase subunit IV family protein [K02300]
  nagB (JZ786_21985): glucosamine-6-phosphate deaminase [K02564; EC 3.5.99.6]
  JZ786_01560: 2Fe-2S iron-sulfur cluster binding domain-containing protein [K02639]
  JZ786_03845: glycosyltransferase [K02840; EC 2.4.1.-]
  JZ786_16590: NAD(P)/FAD-dependent oxidoreductase [K03885; EC 1.6.5.9]
  JZ786_19655: NAD(P)/FAD-dependent oxidoreductase [K03885; EC 1.6.5.9]
  JZ786_11670: ubiquinol-cytochrome c reductase iron-sulfur subunit [K03886; EC 7.1.1.8]
  JZ786_14235: cytochrome b6 [K03887; EC 7.1.1.8]
  JZ786_15030: cytochrome b N-terminal domain-containing protein [K03887; EC 7.1.1.8]
  JZ786_21100: cytochrome b N-terminal domain-containing protein [K03887; EC 7.1.1.8]
  JZ786_21210: cytochrome b N-terminal domain-containing protein [K03887; EC 7.1.1.8]
  JZ786_22610: cytochrome b N-terminal domain-containing protein [K03887; EC 7.1.1.8]
  JZ786_14230: c-type cytochrome [K03888; EC 7.1.1.8]
  JZ786_17320: penicillin-binding protein [K05366; EC 2.4.99.28, 3.4.16.4]
  JZ786_17640: peptidoglycan glycosyltransferase [K05515; EC 3.4.16.4]
  JZ786_21805: peptidoglycan glycosyltransferase [K05515; EC 3.4.16.4]
  JZ786_22185: peptidoglycan glycosyltransferase [K05515; EC 3.4.16.4]
  JZ786_01415: D-alanyl-D-alanine carboxypeptidase [K07258; EC 3.4.16.4]
  JZ786_02275: D-alanyl-D-alanine carboxypeptidase [K07258; EC 3.4.16.4]
  JZ786_14665: D-alanyl-D-alanine carboxypeptidase [K07258; EC 3.4.16.4]
  JZ786_17025: D-alanyl-D-alanine carboxypeptidase [K07258; EC 3.4.16.4]
  JZ786_21110: D-alanyl-D-alanine carboxypeptidase [K07258; EC 3.4.16.4]
  dacB (JZ786_23905): D-alanyl-D-alanine carboxypeptidase/D-alanyl-D-alanine-endopeptidase [K07259; EC 3.4.16.4, 3.4.21.-]
  JZ786_11500: PASTA domain-containing protein [K08384]
  JZ786_11505: stage V sporulation protein D [K08384]
  JZ786_16270: transglycosylase domain-containing protein [K12551; EC 2.4.99.28]
  JZ786_20025: transglycosylase domain-containing protein [K12555; EC 2.4.99.28, 3.4.16.4]
  JZ786_22230: transglycosylase domain-containing protein [K12555; EC 2.4.99.28, 3.4.16.4]
  JZ786_22460: transglycosylase domain-containing protein [K12555; EC 2.4.99.28, 3.4.16.4]
  JZ786_23375: transglycosylase domain-containing protein [K12555; EC 2.4.99.28, 3.4.16.4]
  JZ786_03200: DoxX family protein [K16937; EC 1.8.5.2]
  JZ786_04635: DoxX family protein [K16937; EC 1.8.5.2]
  JZ786_14925: hypothetical protein [K16937; EC 1.8.5.2]
  JZ786_18995: hypothetical protein [K16937; EC 1.8.5.2]
  JZ786_00870: PBP1A family penicillin-binding protein [K21464; EC 2.4.99.28, 3.4.16.4]
  JZ786_03355: hypothetical protein [K24843]

Name of this pathway: Metabolic pathways - Alicyclobacillus mengziensis
KEGG pathway afx01100

[Modules complete in this genome]
  Lysine biosynthesis, DAP aminotransferase pathway, aspartate => lysine (M00527)
  Valine/isoleucine biosynthesis, pyruvate => valine / 2-oxobutanoate => isoleucine (M00019)
  Cysteine biosynthesis, serine => cysteine (M00021)
  Tryptophan biosynthesis, chorismate => tryptophan (M00023)
  Riboflavin biosynthesis, plants and bacteria, GTP => riboflavin/FMN/FAD (M00125)
  C10-C20 isoprenoid biosynthesis, bacteria (M00364)
  Pyrimidine degradation, uracil => beta-alanine, thymine => 3-aminoisobutanoate (M00046)
  Adenine ribonucleotide biosynthesis, IMP => ADP,ATP (M00049)
  Guanine ribonucleotide biosynthesis, IMP => GDP,GTP (M00050)
  Pyrimidine ribonucleotide biosynthesis, UMP => UDP/UTP,CDP/CTP (M00052)
  Ectoine biosynthesis, aspartate => ectoine (M00033)
  Deoxyribonucleotide biosynthesis, ADP/GDP/CDP/UDP => dATP/dGTP/dCTP/dUTP (M00053)
  beta-Oxidation, acyl-CoA synthesis (M00086)
  Polyamine biosynthesis, arginine => agmatine => putrescine => spermidine (M00133)
  C1-unit interconversion, prokaryotes (M00140)
  Histidine degradation, histidine => N-formiminoglutamate => glutamate (M00045)
  Citrate cycle, first carbon oxidation, oxaloacetate => 2-oxoglutarate (M00010)
  Citrate cycle, second carbon oxidation, 2-oxoglutarate => oxaloacetate (M00011)
  Glyoxylate cycle (M00012)
  Glycolysis, core module involving three-carbon compounds (M00002)
  Gluconeogenesis, oxaloacetate => fructose-6P (M00003)
  Pentose phosphate pathway (Pentose phosphate cycle) (M00004)
  PRPP biosynthesis, ribose-5P => PRPP (M00005)
  Pentose phosphate pathway, oxidative phase, glucose-6P => ribulose-5P (M00006)
  Glycolysis (Embden-Meyerhof pathway), glucose => pyruvate (M00001)
  Menaquinone biosynthesis, chorismate (+ polyprenyl-PP) => menaquinol (M00116)
  Pantothenate biosynthesis, valine/L-aspartate => pantothenate (M00119)
  Lysine biosynthesis, acetyl-DAP pathway, aspartate => lysine (M00525)
  Pentose phosphate pathway, non-oxidative phase, fructose-6P => ribose-5P (M00007)
  Citrate cycle (TCA cycle, Krebs cycle) (M00009)
  Proline biosynthesis, glutamate => proline (M00015)
  Methionine biosynthesis, aspartate => homoserine => methionine (M00017)
  Threonine biosynthesis, aspartate => homoserine => threonine (M00018)
  Coenzyme A biosynthesis, pantothenate => CoA (M00120)
  Cytochrome bc1 complex respiratory unit (M00151)
  Cytochrome c oxidase, prokaryotes (M00155)
  UDP-Glc biosynthesis, Glc => UDP-Glc (M00549)
  Glycine cleavage system (M00621)
  Cytochrome aa3-600 menaquinol oxidase (M00416)
  Isoleucine biosynthesis, threonine => 2-oxobutanoate => isoleucine (M00570)
  F-type ATPase, prokaryotes and chloroplasts (M00157)
  Leucine biosynthesis, 2-oxoisovalerate => 2-oxoisocaproate (M00432)
  Fatty acid biosynthesis, initiation (M00082)
  Fatty acid biosynthesis, elongation (M00083)
  CAM (Crassulacean acid metabolism), dark (M00168)
  Pyruvate oxidation, pyruvate => acetyl-CoA (M00307)
  beta-Oxidation (M00087)
  Phosphatidylethanolamine (PE) biosynthesis, PA => PS => PE (M00093)
  Arginine biosynthesis, ornithine => arginine (M00844)
  Lipoic acid biosynthesis, plants and bacteria, octanoyl-ACP => dihydrolipoyl-E2/H (M00881)
  Molybdenum cofactor biosynthesis, GTP => molybdenum cofactor (M00880)
  Pyrimidine deoxyribonucleotide biosynthesis, UDP => dTTP (M00938)
  Proline degradation, proline => glutamate (M00970)
  Proline metabolism (M00972)
  Heme biosynthesis, bacteria, glutamyl-tRNA => coproporphyrin III => heme (M00926)
  UDP-GlcNAc biosynthesis, prokaryotes, Fru-6P => UDP-GlcNAc (M00909)
  Pyridoxal phosphate biosynthesis, R5P + glyceraldehyde-3P + glutamine => pyridoxal-P (M00916)
  Thiamine salvage pathway, HMP/HET => TMP (M00899)
  UDP-MurNAc biosynthesis, Fru-6P => UDP-MurNAc (M00995)
  PreQ1 biosynthesis, GTP => 7-Aminomethyl-7-deazaguanine (M00988)
  Methylcitrate cycle (M00982)
  GDP-Man biosynthesis, Fru-6P => GDP-Man (M01000)
